One subsystem of R. opacus model A (LBLQMM/RhodococcusGSM), a genome-scale metabolic model of an organism or community that the file does not name: 4 reactions and 9 genes.
The model file names no subsystems; reactions are grouped by the subsystem or pathway that their identifiers have in BiGG, VMH, KEGG or MetaCyc, so a group may be only a fragment of its pathway.

- Crotonoyl-CoA + H+ + NADH → Butanoyl-CoA + NAD+ in the cytosol. Acyl-CoA dehydrogenase (butanoyl-CoA) (EC 1.3.1.44, 1.3.1.9, 1.3.99.2), encoded by WP_005239548.1 or WP_005243899.1 or WP_005250612.1 or WP_005250947.1.
- H+ + Trans-Hex-2-enoyl-CoA + NADH → Hexanoyl-CoA (n-C6:0CoA) + NAD+ in the cytosol. Acyl-CoA dehydrogenase (hexanoyl-CoA) (EC 1.3.1.44), encoded by WP_005243899.1 or WP_005250612.1 or WP_005250947.1.
- ATP + CoA + Tetradecanoate (n-C14:0) → AMP + Diphosphate + Tetradecanoyl-CoA (n-C14:0CoA) in the cytosol. Fatty acid  CoA ligase  tetradecanoate, encoded by WP_005237951.1 or WP_005241881.1 or WP_005243608.1 or WP_025432223.1 or WP_050983268.1.
- ATP + CoA + Octadecanoate (n-C18:0) → AMP + Diphosphate + Stearyl CoA n C180CoA in the cytosol. Fatty acid  CoA ligase  octadecanoate (EC 6.2.1.3), encoded by WP_005237951.1 or WP_005243608.1 or WP_025432223.1.

Subsystem: Fatty Acid Degradation